One subsystem of Pseudomonas_aeruginosa_PAO1_SEED_model (yw595/SEED), a genome-scale metabolic model of Pseudomonas aeruginosa PAO1: 3 reactions and 4 genes.

- NAD + (S)-3-Hydroxybutyryl-CoA ⇌ NADH + H+ + Acetoacetyl-CoA in the cytosol. (S)-3-Hydroxybutanoyl-CoA:NAD+ oxidoreductase (EC 1.1.1.35), encoded by peg.5185.
- (S)-3-Hydroxybutyryl-CoA ⇌ (R)-3-Hydroxybutanoyl-CoA in the cytosol. (S)-3-Hydroxybutanoyl-CoA 3-epimerase (EC 5.1.2.3), encoded by (peg.1738) or (peg.3014) or (peg.5185).
- (R)-3-Hydroxybutanoyl-CoA ⇌ H2O + Crotonyl-CoA in the cytosol. (3R)-3-Hydroxybutanoyl-CoA hydro-lyase (EC 4.2.1.55), encoded by peg.5382.

Subsystem: Acetyl-CoA fermentation to Butyrate